Pathway: Bacterial invasion of epithelial cells - Staphylococcus aureus subsp. aureus 55/2053
KEGG pathway saua05100
Organism: Staphylococcus aureus subsp. aureus 55/2053 (Prokaryotes > Bacteria > Bacilli > Staphylococcus)
Genes are placed on KEGG's reference pathway by orthology. The organism may not use every step.
Class: Human Diseases > Infectious disease: bacterial

[Genes]
* SAAG_02735: fibronectin binding protein [K13732]
* SAAG_02734: LPXTG family cell wall anchor protein [K13733]
